AGORA2 Klebsiella pneumoniae subsp pneumoniae WGLW5: Vitamin B6 metabolism
Organism: Klebsiella pneumoniae subsp pneumoniae WGLW5
14 reactions and 22 genes.
Reactions are grouped by the subsystem they have in other AGORA2 strains.

1. Erythrose 4-phosphate dehydrogenase, EC 1.2.1.72
   D-Erythrose 4-phosphate + H2O + NAD+ <-> 4-Phospho-D-erythronate + 2 H+ + NADH  (cytoplasm)
   Genes: HMPREF1308_RS20155 or HMPREF1308_RS19035 or HMPREF1308_RS17935 or HMPREF1308_RS09460

2. Erythronate 4-phosphate (4per) dehydrogenase, EC 1.1.1.290
   4-Phospho-D-erythronate + NAD+ <-> H+ + NADH + 2-Oxo-3-hydroxy-4-phosphobutanoate  (cytoplasm)
   Genes: HMPREF1308_RS12550 or WP_002913228.1

3. O-Phospho-4-hydroxy-L-threonine:2-oxoglutarate aminotransferase, EC 2.6.1.52
   L-glutamate + 2-Oxo-3-hydroxy-4-phosphobutanoate <-> 2-Oxoglutarate + O-Phospho-4-hydroxy-L-threonine  (cytoplasm)
   Genes: HMPREF1308_RS21495

4. 4-Hydroxy-L-threonine synthase, EC 4.2.3.1
   H2O + O-Phospho-4-hydroxy-L-threonine -> 4-Hydroxy-L-threonine + phosphate  (cytoplasm)
   Genes: WP_004182885.1 or HMPREF1308_RS26060

5. NAD-dependent threonine 4-phosphate dehydrogenase, EC 1.1.1.262
   NAD+ + O-Phospho-4-hydroxy-L-threonine <-> 2-Amino-3-oxo-4-phosphonooxybutyrate + H+ + NADH  (cytoplasm)
   Genes: WP_004151623.1 or HMPREF1308_RS20520 or WP_004179336.1 or HMPREF1308_RS18360 or HMPREF1308_RS25895 or HMPREF1308_RS25895 or HMPREF1308_RS18360 or WP_004179336.1 or HMPREF1308_RS20520 or WP_004151623.1

6. 4-hydroxythreonine-4-phosphate dehydrogenase, EC 1.1.1.262
   2-Amino-3-oxo-4-phosphonooxybutyrate + H+ -> 3-Amino-2-oxopropyl phosphate + CO2  (cytoplasm)
   Genes: WP_004179336.1 or HMPREF1308_RS18360 or HMPREF1308_RS25895 or WP_004151623.1 or HMPREF1308_RS20520

7. pyridoxine 5-phosphate synthase, EC 2.6.99.2
   3-Amino-2-oxopropyl phosphate + 1-deoxy-D-xylulose 5-phosphate -> 2 H2O + H+ + Pyridoxine 5-phosphate + phosphate  (cytoplasm)
   Genes: HMPREF1308_RS11675 or WP_004144352.1

8. Pyridoxine 5-Phosphate Oxidase, EC 1.4.3.5
   O2 + Pyridoxine 5-phosphate -> Hydrogen peroxide + Pyridoxal 5-phosphate  (cytoplasm)
   Genes: HMPREF1308_RS16735

9. pyridoxine 5-phosphate oxidase (anaerboic, EC 1.4.3.5
   NAD+ + Pyridoxine 5-phosphate -> H+ + NADH + Pyridoxal 5-phosphate  (cytoplasm)

10. 4-(phosphonooxy)threonine:NAD oxidoreductase
   NAD+ + O-Phospho-4-hydroxy-L-threonine <-> 3-Amino-2-oxopropyl phosphate + CO2 + NADH  (cytoplasm)
   Genes: HMPREF1308_RS20520 or WP_004151623.1 or HMPREF1308_RS25895 or HMPREF1308_RS18360 or WP_004179336.1

11. Pyridoxamine Kinase, EC 2.7.1.35
   ATP + Pyridoxamine -> ADP + H+ + Pyridoxamine 5-phosphate  (cytoplasm)
   Genes: HMPREF1308_RS12275 or WP_002907739.1 or HMPREF1308_RS16745 or HMPREF1308_RS26065 or WP_002887853.1

12. Pyridoxamine 5-Phosphate Oxidase, EC 1.4.3.5
   H2O + O2 + Pyridoxamine 5-phosphate -> Hydrogen peroxide + Ammonium + Pyridoxal 5-phosphate  (cytoplasm)
   Genes: HMPREF1308_RS16735

13. Pyridoxal Kinase, EC 2.7.1.35
   ATP + Pyridoxal -> ADP + H+ + Pyridoxal 5-phosphate  (cytoplasm)
   Genes: HMPREF1308_RS16745 or HMPREF1308_RS12275 or WP_002907739.1 or HMPREF1308_RS26065 or WP_002887853.1

14. Pyridoxine Kinase, EC 2.7.1.35
   ATP + Pyridoxine -> ADP + H+ + Pyridoxine 5-phosphate  (cytoplasm)
   Genes: HMPREF1308_RS12275 or WP_002907739.1 or HMPREF1308_RS16745 or WP_002887853.1 or HMPREF1308_RS26065